Biosynthesis of vancomycin group antibiotics in Salmonella typhimurium (strain LT2 / SGSC1412 / ATCC 700720)
Subsystem of Path2Models BMID000000141143, a genome-scale metabolic model of Salmonella typhimurium (strain LT2 / SGSC1412 / ATCC 700720). It holds 1 reaction and 4 genes.
The model assigns no subsystems; reactions are grouped by the KEGG pathway of their KEGG reaction, so a group may be only a fragment of its pathway. Arrows are two-way because the pipeline did not curate directions.

1. dTDPglucose 4,6-hydro-lyase, EC 4.2.1.46
   H2O + dTDP-4-dehydro-6-deoxy-alpha-D-glucose <-> dTDP-alpha-D-glucose  (intracellular)
   Genes: rfbB [STM2097] or rffG [STM3922] or MetaCyc_GH9O_931_MONOMER or MetaCyc_GH9O_4857_MONOMER